One subsystem of Model Exported from COBRA Toolbox (hongzhonglu/yeast_GEM_multi_omics_analysis), a genome-scale metabolic model of Saccharomyces cerevisiae S288C: 5 reactions and 5 genes.

reaction | equation | compartment | EC | gene rule | PMID
mannose-1-phosphate guanylyltransferase | D-mannose 1-phosphate + GTP + H+ → diphosphate + GDP-alpha-D-mannose | cytoplasm | - | PSA1 [YDL055C] | -
phosphomannomutase | D-mannose 1-phosphate ⇌ D-mannose 6-phosphate | cytoplasm | - | SEC53 [YFL045C] | -
mannose-6-phosphate isomerase | D-mannose 6-phosphate ⇌ D-fructose 6-phosphate | cytoplasm | - | PMI40 [YER003C] | -
fructose-1-phosphate kinase | ATP + D-fructose 1-phosphate → ADP + D-fructose 1,6-bisphosphate + H+ | cytoplasm | - | - | -
D-glyceraldehyde kinase | ATP + D-glyceraldehyde → ADP + glyceraldehyde 3-phosphate + H+ | cytoplasm | - | DAK1 [YML070W] or DAK2 [YFL053W] | -

Subsystem: Fructose and mannose metabolism